Listeria_monocytogenes_SLCC_2540 (opencobra/cobratoolbox): NAD metabolism
Organism: Listeria monocytogenes
16 reactions and 13 genes.

reaction | equation | compartment | EC | gene rule | PMID
ASPO1: L-aspartate oxidase | L-aspartate(1-) + H2O + O2 → Hydrogen peroxide + Ammonium + Oxaloacetate | cytosol | 1.4.3.16, 1.4.3.2 | 879089.6.peg.2098 | -
ASPO5: L-aspartate oxidase | L-aspartate(1-) + Fumarate → H+ + Iminoaspartate + Succinate | cytosol | 1.5.99 | - | -
QULNS: quinolinate synthase | Dihydroxyacetone phosphate + Iminoaspartate → 2 H2O + phosphate + quinolinate(2-) | cytosol | 2.5.1.72 | 879089.6.peg.2100 | -
NNDPR: Nicotinate-Nucleotide Diphosphorylase (Carboxylating) | 2 H+ + 5-Phospho-alpha-D-ribose 1-diphosphate + quinolinate(2-) → CO2 + Nicotinate D-ribonucleotide + Diphosphate | cytosol | 2.4.2.19 | 879089.6.peg.2099 | -
NNATr: Nicotinate-Nucleotide Adenylyltransferase | ATP + H+ + Nicotinate D-ribonucleotide → Deamino-NAD+ + Diphosphate | cytosol | 2.7.7.1, 2.7.7.18 | 879089.6.peg.1569 | -
NADS1: NAD synthase (nh3) | ATP + Deamino-NAD+ + Ammonium → AMP + H+ + NAD+ + Diphosphate | cytosol | 6.3.1.5, 6.3.5.1 | 879089.6.peg.1093 | -
NADS2: NAD Synthase (Glutamine-Hydrolysing) | ATP + Deamino-NAD+ + L-glutamine + H2O → AMP + L-glutamate(1-) + H+ + NAD+ + Diphosphate | cytosol | 6.3.5.1 | - | -
NNDMBRT: Nicotinate-nucleotide dimethylbenzimidazole phosphoribosyltransferase | 5,6-Dimethylbenzimidazole + Nicotinate D-ribonucleotide → N1-(5-Phospho-alpha-D-ribosyl)-5,6-dimethylbenzimidazole + H+ + Nicotinate | cytosol | 2.4.2.21 | - | -
NAPRT: NAPRTase | H+ + Nicotinate + 5-Phospho-alpha-D-ribose 1-diphosphate → Nicotinate D-ribonucleotide + Diphosphate | cytosol | 2.4.2.11 | 879089.6.peg.1092 | -
NT5C: Nicotinate D-Ribonucleotide Phosphohydrolase | H2O + Nicotinate D-ribonucleotide → Nicotinate D-ribonucleoside + phosphate | cytosol | 3.1.3.-, 3.1.3.5 | 879089.6.peg.139 or 879089.6.peg.319 | -
NP1_r: nucleotide phosphatase | H+ + Nicotinate + alpha-D-Ribose 1-phosphate ⇌ Nicotinate D-ribonucleoside + phosphate | cytosol | 2.4.2.1 | 879089.6.peg.1938 or 879089.6.peg.2035 | -
ASPO6: L-aspartate oxidase | L-aspartate(1-) + O2 → Hydrogen peroxide + H+ + Iminoaspartate | cytosol | 1.4.3.16 | 879089.6.peg.2098 | -
NADK: NAD Kinase | ATP + NAD+ → ADP + H+ + NADP+ | cytosol | 2.7.1.23 | 879089.6.peg.969 or 879089.6.peg.1667 | -
NADK2: NAD kinase (dTTP) | dTTP + NAD+ → dTDP + H+ + NADP+ | cytosol | 2.7.1.23 | 879089.6.peg.969 or 879089.6.peg.1667 | -
PNP: Purine-Nucleoside Phosphorylase | phosphate + N-Ribosylnicotinamide ⇌ H+ + Nicotinamide + alpha-D-Ribose 1-phosphate | cytosol | 2.4.2, 2.4.2.1 | 879089.6.peg.2035 or (879089.6.peg.1938 or 879089.6.peg.2035) | -
NNAM: nicotinamidase | H2O + Nicotinamide → Nicotinate + Ammonium | cytosol | 3.5.1.19 | 879089.6.peg.2610 | -

Genes: 879089.6.peg.2098, 879089.6.peg.969, 879089.6.peg.1667, 879089.6.peg.1093, 879089.6.peg.1092, 879089.6.peg.2610, 879089.6.peg.1569, 879089.6.peg.2099, 879089.6.peg.1938, 879089.6.peg.2035, 879089.6.peg.139, 879089.6.peg.319, 879089.6.peg.2100